Toluene degradation in Enterococcus sp. FDAARGOS_553
Subsystem of 2420313.3 (emmamglass/PATHGENN), a genome-scale metabolic model of Enterococcus sp. FDAARGOS_553. It holds 5 reactions and 2 genes.
The model file names no subsystems; reactions are grouped by the subsystem or pathway that their identifiers have in BiGG, VMH, KEGG or MetaCyc, so a group may be only a fragment of its pathway.
Gene identifiers with a prefix, such as llu:AKJ09_01258, appear to be sequence matches in KEGG and can belong to other species.

- 2-Chloro-5-methyl-cis-dienelactone + H2O ⇌ 2-Chloro-5-methylmaleylacetate + H+ in the cytosol. Dienelactone Hydrolase (EC 3.1.1.45), encoded by llu:AKJ09_01258.
- 3-Chloro-2-methylmaleylacetate + H+ → 3-Chloro-2-methyldienelactone + H2O in the cytosol. Dienelactone Hydrolase (EC 3.1.1.45), encoded by llu:AKJ09_01258.
- 4-Methylmuconolactone → H+ + 3-Methyl-cis,cis-muconate in the cytosol. 4-Methylmuconolactone lyase (decyclizing) (EC 5.5.1.1, 5.5.1.7), encoded by bge:BC1002_4686.
- 3-Methyl-cis,cis-muconate + H+ ⇌ 3-Methylmuconolactone in the cytosol. muconate cycloisomerase (EC 5.5.1.1), encoded by bge:BC1002_4686.
- p-Hydroxybenzaldehyde + H2O + NAD → NADH + 2 H+ + 4-Hydroxybenzoate in the cytosol. 4-hydroxybenzaldehyde:NAD+ oxidoreductase (EC 1.2.1.28, 1.2.1.64), no gene assigned.

Genes: llu:AKJ09_01258, bge:BC1002_4686